Teichoic acid biosynthesis - Kosakonia sp. CCTCC M2018092
KEGG pathway kot00552
Organism: Kosakonia sp. CCTCC M2018092 (Prokaryotes > Bacteria > Enterobacteria > Kosakonia)
Derived from the reference map by orthology, which does not show that the pathway is active here.
Class: Metabolism > Glycan biosynthesis and metabolism

Reactions:
  di-trans,poly-cis-Undecaprenyl diphosphate => di-trans,poly-cis-Undecaprenyl phosphate. di-trans,poly-cis-Undecaprenyl diphosphate + H2O <=> di-trans,poly-cis-Undecaprenyl phosphate + Orthophosphate (R05627, EC 3.6.1.27). Catalysed by undecaprenyl-diphosphatase: EH164_02935; undecaprenyl-diphosphatase: EH164_14945.
  UDP-N-acetyl-D-glucosamine + di-trans,poly-cis-Undecaprenyl phosphate => N-Acetyl-alpha-D-glucosaminyl-diphospho-ditrans,octacis-undecaprenol. UDP-N-acetyl-D-glucosamine + di-trans,poly-cis-Undecaprenyl phosphate <=> N-Acetyl-alpha-D-glucosaminyl-diphospho-ditrans,octacis-undecaprenol + UMP (R12859, EC 2.7.8.33). Catalysed by UDP-GlcNAc:undecaprenyl-phosphate/decaprenyl-phosphate GlcNAc-1-phosphate transferase: EH164_21555.
